Pathway: Arginine and proline metabolism - Francisella orientalis LADL 07-285A
KEGG pathway fnl00330
Organism: Francisella orientalis LADL 07-285A (Prokaryotes > Bacteria > other Gammaproteobacteria > Francisella)
Genes are placed on KEGG's reference pathway by orthology. The organism may not use every step.
Class: Metabolism > Amino acid metabolism

## Proline degradation, proline => glutamate (module M00970, complete in this genome)
Step 1: L-Proline => (S)-1-Pyrroline-5-carboxylate. L-Proline + Quinone <=> (S)-1-Pyrroline-5-carboxylate + Hydroquinone (R01253, EC 1.5.5.2). Catalysed by RHH-type transcriptional regulator, proline utilization regulon repressor / proline dehydrogenase / delta 1-pyrroline-5-carboxylate dehydrogenase: M973_06315.
Step 2: (S)-1-Pyrroline-5-carboxylate <=> L-Glutamate 5-semialdehyde. L-Glutamate 5-semialdehyde <=> (S)-1-Pyrroline-5-carboxylate + H2O (R03314). Non-enzymatic.
Step 3: L-Glutamate 5-semialdehyde => L-Glutamate. L-Glutamate 5-semialdehyde + NADP+ + H2O <=> L-Glutamate + NADPH + H+ (R13148, EC 1.2.1.88). Catalysed by RHH-type transcriptional regulator, proline utilization regulon repressor / proline dehydrogenase / delta 1-pyrroline-5-carboxylate dehydrogenase: M973_06315.

## Further reactions
(S)-1-Pyrroline-5-carboxylate <=> L-Proline. L-Proline + NADP+ <=> (S)-1-Pyrroline-5-carboxylate + NADPH + H+ (R01251, EC 1.5.1.2). Catalysed by pyrroline-5-carboxylate reductase: M973_08540.
(S)-1-Pyrroline-5-carboxylate <=> L-Proline. L-Proline + NAD+ <=> (S)-1-Pyrroline-5-carboxylate + NADH + H+ (R01248, EC 1.5.1.2). Catalysed by pyrroline-5-carboxylate reductase: M973_08540.
L-Arginine => L-Ornithine. L-Arginine + H2O <=> L-Ornithine + Urea (R00551, EC 3.5.3.1). Catalysed by arginase: M973_08420.
L-Glutamate 5-semialdehyde => L-Glutamate. L-Glutamate 5-semialdehyde + NAD+ + H2O <=> L-Glutamate + NADH + H+ (R00245, EC 1.2.1.88). Catalysed by RHH-type transcriptional regulator, proline utilization regulon repressor / proline dehydrogenase / delta 1-pyrroline-5-carboxylate dehydrogenase: M973_06315.
(S)-1-Pyrroline-5-carboxylate => L-Glutamate. (S)-1-Pyrroline-5-carboxylate + NAD+ + 2 H2O <=> L-Glutamate + NADH + H+ (R00707, EC 1.2.1.88). Catalysed by RHH-type transcriptional regulator, proline utilization regulon repressor / proline dehydrogenase / delta 1-pyrroline-5-carboxylate dehydrogenase: M973_06315.
L-1-Pyrroline-3-hydroxy-5-carboxylate => Hydroxyproline. Hydroxyproline + NAD+ <=> L-1-Pyrroline-3-hydroxy-5-carboxylate + NADH + H+ (R03291, EC 1.5.1.2). Catalysed by pyrroline-5-carboxylate reductase: M973_08540.
L-1-Pyrroline-3-hydroxy-5-carboxylate => Hydroxyproline. Hydroxyproline + NADP+ <=> L-1-Pyrroline-3-hydroxy-5-carboxylate + NADPH + H+ (R03293, EC 1.5.1.2). Catalysed by pyrroline-5-carboxylate reductase: M973_08540.
L-4-Hydroxyglutamate semialdehyde => L-erythro-4-Hydroxyglutamate. L-erythro-4-Hydroxyglutamate + NADH + H+ <=> L-4-Hydroxyglutamate semialdehyde + NAD+ + H2O (R05051, EC 1.2.1.88). Catalysed by RHH-type transcriptional regulator, proline utilization regulon repressor / proline dehydrogenase / delta 1-pyrroline-5-carboxylate dehydrogenase: M973_06315.
L-erythro-4-Hydroxyglutamate => (4R)-4-Hydroxy-2-oxoglutarate. L-erythro-4-Hydroxyglutamate + 2-Oxoglutarate <=> (4R)-4-Hydroxy-2-oxoglutarate + L-Glutamate (R05052, EC 2.6.1.1). Catalysed by aspartate aminotransferase: M973_02495, M973_06385.
L-1-Pyrroline-3-hydroxy-5-carboxylate => L-erythro-4-Hydroxyglutamate. L-1-Pyrroline-3-hydroxy-5-carboxylate + NAD+ + 2 H2O <=> L-erythro-4-Hydroxyglutamate + NADH + H+ (R04444, EC 1.2.1.88). Catalysed by RHH-type transcriptional regulator, proline utilization regulon repressor / proline dehydrogenase / delta 1-pyrroline-5-carboxylate dehydrogenase: M973_06315.
L-1-Pyrroline-3-hydroxy-5-carboxylate => L-erythro-4-Hydroxyglutamate. L-1-Pyrroline-3-hydroxy-5-carboxylate + NADP+ + 2 H2O <=> L-erythro-4-Hydroxyglutamate + NADPH + H+ (R04445, EC 1.2.1.88). Catalysed by RHH-type transcriptional regulator, proline utilization regulon repressor / proline dehydrogenase / delta 1-pyrroline-5-carboxylate dehydrogenase: M973_06315.
L-Ornithine <=> L-Proline. L-Ornithine <=> L-Proline + Ammonia (R00671, EC 4.3.1.12). Catalysed by ornithine cyclodeaminase: M973_08425.
Peptide => L-Proline. Peptide + H2O <=> L-Proline + Peptide (R00135, EC 3.4.11.5). Catalysed by proline iminopeptidase: M973_00055.

## Modules complete in this genome
Proline degradation, proline => glutamate (M00970)
